One subsystem of AGORA2 Escherichia coli KTE61, a genome-scale metabolic model of Escherichia coli KTE61, version 2.01: 13 reactions and 11 genes.

1. ATP:Pantothenate 4-Phosphotransferase, EC 2.7.1.33
   ATP + pantetheine ⇌ ADP + proton + Pantetheine 4-phosphate  (cytosol)
   Genes: 1182668.3.4487_7.peg

2. Phosphopantetheine Adenylyltransferase (Ec 2.7.7.3)
   ATP + proton + Pantetheine 4-phosphate → Dephospho-CoA + Diphosphate  (cytosol)
   Genes: 1182668.3.4056_15.peg

3. Dephospho Coenzyme A Kinase, EC 2.7.1.24
   ATP + Dephospho-CoA → ADP + Coenzyme A + proton  (cytosol)
   Genes: 1182668.3.223_12.peg

4. 2 dehydropantoate formaldehyde lyase 3 methyl 2 oxobutanoate forming
   2-Dehydropantoate ⇌ 3-methyl-2-oxobutanoate + formaldehyde  (cytosol)
   Genes: A1SU_RS01405

5. 3-methyl-2-oxobutanoate hydroxymethyltransferase, EC 2.1.2.11
   3-methyl-2-oxobutanoate + Water + 5,10-Methylenetetrahydrofolate → 2-Dehydropantoate + 5,6,7,8-Tetrahydrofolate  (cytosol)
   Genes: 1182668.3.255.peg

6. 2-dehydropantoate 2-reductase, EC 1.1.1.169
   2-Dehydropantoate + proton + Nicotinamide adenine dinucleotide phosphate - reduced → Nicotinamide adenine dinucleotide phosphate + (R)-Pantoate  (cytosol)
   Genes: 1182668.3.564.peg

7. pantothenate synthase, EC 6.3.2.1
   beta-alanine + ATP + (R)-Pantoate → AMP + proton + (R)-Pantothenate + Diphosphate  (cytosol)
   Genes: 1182668.3.254.peg

8. Pantothenate Kinase, EC 2.7.1.33
   ATP + (R)-Pantothenate → D-4-Phosphopantothenate + ADP + proton  (cytosol)
   Genes: 1182668.3.4487_7.peg

9. Phosphopantothenate-Cysteine Ligase, EC 6.3.2.-, 6.3.2.5
   D-4-Phosphopantothenate + ATP + L-cysteine → N-((R)-4-Phosphopantothenoyl)-L-cysteine + AMP + proton + Diphosphate  (cytosol)
   Genes: A1SU_RS03540

10. Phosphopantothenoylcysteine Decarboxylase, EC 4.1.1.36
   N-((R)-4-Phosphopantothenoyl)-L-cysteine + proton → Carbon dioxide + Pantetheine 4-phosphate  (cytosol)
   Genes: 1182668.3.4061.peg

11. (R)-4-Phosphopantothenate:L-Cysteine Ligase Ec:6.3.2.5
   D-4-Phosphopantothenate + CTP + L-cysteine → N-((R)-4-Phosphopantothenoyl)-L-cysteine + CMP + proton + Diphosphate  (cytosol)
   Genes: 1182668.3.4061.peg

12. acyl-carrier protein synthase, EC 2.7.8.7
   apoprotein + Coenzyme A → acyl carrier protein + proton + adenosine 3,5-bismonophosphate(4-)  (cytosol)
   Genes: A1SU_RS09295

13. [acyl-carrier-protein] phosphodiesterase, EC 3.1.4.14
   acyl carrier protein + Water → apoprotein + proton + Pantetheine 4-phosphate  (cytosol)
   Genes: A1SU_RS20220

Subsystem: CoA synthesis